Lysine biosynthesis in Lactobacillus delbrueckii
Subsystem of Lactobacillus_delbrueckii_subsp__bulgaricus_ATCC_11842_SEED_model (Waschina/gapseqEval), a genome-scale metabolic model of Lactobacillus delbrueckii. It holds 4 reactions and 1 gene.
The model file names no subsystems; reactions are grouped by the subsystem or pathway that their identifiers have in BiGG, VMH, KEGG or MetaCyc, so a group may be only a fragment of its pathway.

- L-2-Amino-6-oxopimelate -> H2O + H+ + tetrahydrodipicolinate in the cytosol_0. rxn03012 (EC 3.5.99.-), encoded by unknown gene.
- H+ + meso-2,6-Diaminopimelate <-> CO2 + L-Lysine in the cytosol_0. meso 2 6 diaminoheptanedioate carboxy lyase L lysine forming (EC 4.1.1.20), encoded by fig|390333.7.peg.1124.
- meso-2,6-Diaminopimelate + UDP-N-acetylmuramoyl-L-alanyl-D-glutamate + ATP -> H+ + ADP + Phosphate + UDP-N-acetylmuramoyl-L-alanyl-D-gamma-glutamyl-meso-2-6-diaminopimelate in the cytosol_0. UDP N acetylmuramoyl L alanyl D glutamate L meso 2 6 diaminoheptanedioate gamma ligase ADP forming (EC 6.3.2.13), encoded by unknown gene.
- UDP-N-acetylmuramoyl-L-alanyl-D-gamma-glutamyl-meso-2-6-diaminopimelate + ATP + Ala-Ala -> Phosphate + ADP + UDP-N-acetylmuramoyl-L-alanyl-D-glutamyl-6-carboxy-L-lysyl-D-alanyl- D-alanine + H+ in the cytosol_0. UDP N acetylmuramoyl L alanyl D glutamyl meso 2 6 diaminoheptanedioate D alanyl D alanine ligaseADP forming (EC 6.3.2.10, 6.3.2.15), encoded by unknown gene.